One subsystem of 1A01_fsa_assembly_RAST_fbamodel_SEED_model (ashi198/FBA_analysis), a genome-scale metabolic model of an organism or community that the file does not name: 12 reactions and 17 genes.
The model file names no subsystems; reactions are grouped by the subsystem or pathway that their identifiers have in BiGG, VMH, KEGG or MetaCyc, so a group may be only a fragment of its pathway.

1. isocitrate glyoxylate lyase succinate forming, EC 4.1.3.1
   Isocitrate → Succinate + Glyoxalate  (cytosol_0)
   Genes: 1A01.fsa_assembly.RAST.CDS.2931

2. Glycolate:NADP+ oxidoreductase, EC 1.1.1.26, 1.1.1.79
   NADPH + Glyoxalate + H+ → NADP + Glycolate  (cytosol_0)
   Genes: 1A01.fsa_assembly.RAST.CDS.5006

3. glyoxylate carboxy lyase dimerizing tartronate semialdehyde forming, EC 4.1.1.47
   2 Glyoxalate + H+ → CO2 + Tartronate semialdehyde  (cytosol_0)
   Genes: 1A01.fsa_assembly.RAST.CDS.3100

4. Glycerate NAD plus oxidoreductase, EC 1.1.1.60
   NAD + Glycerate ⇌ NADH + H+ + Tartronate semialdehyde  (cytosol_0)
   Genes: 1A01.fsa_assembly.RAST.CDS.3266 or 1A01.fsa_assembly.RAST.CDS.3098

5. hydroxypyruvate aldose ketose isomerase, EC 5.3.1.22
   Hydroxypyruvate ⇌ Tartronate semialdehyde  (cytosol_0)
   Genes: 1A01.fsa_assembly.RAST.CDS.3099

6. Glycerate NADP plus oxidoreductase, EC 1.1.1.60
   NADP + Glycerate ⇌ NADPH + H+ + Tartronate semialdehyde  (cytosol_0)
   Genes: 1A01.fsa_assembly.RAST.CDS.3098 or 1A01.fsa_assembly.RAST.CDS.3266

7. 4 hydroxy 2 oxoglutarate glyoxylate lyase pyruvate forming, EC 4.1.3.16, 4.1.3.42
   4-Hydroxy-2-oxoglutarate ⇌ Pyruvate + Glyoxalate  (cytosol_0)
   Genes: (1A01.fsa_assembly.RAST.CDS.3383 or 1A01.fsa_assembly.RAST.CDS.3443 or 1A01.fsa_assembly.RAST.CDS.2115 or 1A01.fsa_assembly.RAST.CDS.3456) and (1A01.fsa_assembly.RAST.CDS.2115 or 1A01.fsa_assembly.RAST.CDS.3383 or 1A01.fsa_assembly.RAST.CDS.3443 or 1A01.fsa_assembly.RAST.CDS.3456)

8. 3 Hydroxybutanoyl CoA NADP plus oxidoreductase, EC 1.1.1.36
   NADP + (R)-3-Hydroxybutanoyl-CoA ⇌ NADPH + H+ + Acetoacetyl-CoA  (cytosol_0)
   Genes: 1A01.fsa_assembly.RAST.CDS.2570

9. hydrogen-peroxide:hydrogen-peroxide oxidoreductase, EC 1.11.1.21, 1.11.1.6
   2 H2O + O2 → 2 H2O2  (cytosol_0)
   Genes: 1A01.fsa_assembly.RAST.CDS.4355

10. 10-Formyltetrahydrofolate amidohydrolase, EC 3.5.1.10
   H2O + 10-Formyltetrahydrofolate → Formate + H+ + Tetrahydrofolate  (cytosol_0)
   Genes: 1A01.fsa_assembly.RAST.CDS.1658

11. Formate:NAD+ oxidoreductase, EC 1.17.1.9, 1.2.1.2
   NAD + Formate → NADH + CO2  (cytosol_0)
   Genes: 1A01.fsa_assembly.RAST.CDS.297 or 1A01.fsa_assembly.RAST.CDS.149 or 1A01.fsa_assembly.RAST.CDS.1918

12. 2-Phosphoglycolate phosphohydrolase, EC 3.1.3.18
   H2O + 2-Phosphoglycolate → Phosphate + Glycolate  (cytosol_0)
   Genes: 1A01.fsa_assembly.RAST.CDS.2378

Subsystem: Glyoxylate and dicarboxylate metabolism